# Pyrimidine metabolism - Wolbachia endosymbiont of Culex quinquefasciatus Pel
KEGG pathway wpi00240
Organism: Wolbachia endosymbiont of Culex quinquefasciatus Pel (Prokaryotes > Bacteria > Alphaproteobacteria > Wolbachia)
Projected from a reference pathway through KEGG orthologs, so not all of it need apply to this organism.
Class: Metabolism > Nucleotide metabolism

Pyrimidine deoxyribonucleotide biosynthesis, UDP => dTTP (module M00938, complete in this genome)
1) UDP => dUDP. dUDP + Thioredoxin disulfide + H2O <=> Thioredoxin + UDP (R02018, EC 1.17.4.1). Catalysed by ribonucleoside-diphosphate reductase alpha chain: nrdA (WP1151); ribonucleoside-diphosphate reductase beta chain: nrdB (WP0020).
2) dUDP <=> dUTP. ATP + dUDP <=> ADP + dUTP (R02331, EC 2.7.4.6). Catalysed by nucleoside-diphosphate kinase: ndk (WP0749).
3) dUTP => dUMP. dUTP + H2O <=> dUMP + Diphosphate (R02100, EC 3.6.1.23). Catalysed by dUTP diphosphatase: dut (WP0008).
4) dUMP => dTMP. 5,10-Methylenetetrahydrofolate + dUMP + NADPH + H+ <=> Tetrahydrofolate + dTMP + NADP+ (R06613, EC 2.1.1.148). Catalysed by thymidylate synthase (FAD): thyX (WP0761).
5) dTMP => dTDP. ATP + dTMP <=> ADP + dTDP (R02094, EC 2.7.4.9). Catalysed by dTMP kinase: tmk (WP0905).
6) dTDP <=> dTTP. ATP + dTDP <=> ADP + dTTP (R02093, EC 2.7.4.6). Catalysed by nucleoside-diphosphate kinase: ndk.

Pyrimidine ribonucleotide biosynthesis, UMP => UDP/UTP,CDP/CTP (module M00052, complete in this genome)
1) UMP <=> UDP. ATP + UMP <=> ADP + UDP (R00158, EC 2.7.4.22). Catalysed by uridylate kinase: pyrH (WP1245).
2) UDP <=> UTP. ATP + UDP <=> ADP + UTP (R00156, EC 2.7.4.6). Catalysed by nucleoside-diphosphate kinase: ndk.
3) UTP => CTP. ATP + UTP + Ammonia <=> ADP + Orthophosphate + CTP (R00571, EC 6.3.4.2). Catalysed by CTP synthase: pyrG (WP1235). Alternatively: ATP + UTP + L-Glutamine + H2O <=> ADP + Orthophosphate + CTP + L-Glutamate (R00573, EC 6.3.4.2). Catalysed by CTP synthase: pyrG.
4) CTP <=> CDP. ATP + CDP <=> ADP + CTP (R00570, EC 2.7.4.6). Catalysed by nucleoside-diphosphate kinase: ndk.

Deoxyribonucleotide biosynthesis, ADP/GDP/CDP/UDP => dATP/dGTP/dCTP/dUTP (module M00053, complete in this genome)
1) ADP => dADP. dADP + Thioredoxin disulfide + H2O <=> Thioredoxin + ADP (R02017, EC 1.17.4.1). Catalysed by ribonucleoside-diphosphate reductase alpha chain: nrdA; ribonucleoside-diphosphate reductase beta chain: nrdB.
2) dADP => dATP. ATP + dADP <=> ADP + dATP (R01137, EC 2.7.4.6). Catalysed by nucleoside-diphosphate kinase: ndk.
3) New starting compound: GDP => dGDP. dGDP + Thioredoxin disulfide + H2O <=> GDP + Thioredoxin (R02019, EC 1.17.4.1). Catalysed by ribonucleoside-diphosphate reductase alpha chain: nrdA; ribonucleoside-diphosphate reductase beta chain: nrdB.
4) dGDP => dGTP. ATP + dGDP <=> ADP + dGTP (R01857, EC 2.7.4.6). Catalysed by nucleoside-diphosphate kinase: ndk.
5) New starting compound: CDP => dCDP. dCDP + Thioredoxin disulfide + H2O <=> Thioredoxin + CDP (R02024, EC 1.17.4.1). Catalysed by ribonucleoside-diphosphate reductase alpha chain: nrdA; ribonucleoside-diphosphate reductase beta chain: nrdB.
6) dCDP <=> dCTP. ATP + dCDP <=> ADP + dCTP (R02326, EC 2.7.4.6). Catalysed by nucleoside-diphosphate kinase: ndk.
7) New starting compound: UDP => dUDP. Reaction R02018 (nrdA, nrdB), as in step 1 of module M00938.
8) dUDP <=> dUTP. Reaction R02331 (ndk), as in step 2 of module M00938.

De novo pyrimidine biosynthesis, glutamine (+ PRPP) => UMP (module M00051, partly present)
1) L-Glutamine => Carbamoyl phosphate. 2 ATP + L-Glutamine + HCO3- + H2O <=> 2 ADP + Orthophosphate + L-Glutamate + Carbamoyl phosphate (R00575, EC 6.3.5.5). Catalysed by carbamoyl-phosphate synthase large subunit: carB (WP0913); carbamoyl-phosphate synthase small subunit: carA (WP1163).
2) Carbamoyl phosphate => N-Carbamoyl-L-aspartate. Carbamoyl phosphate + L-Aspartate <=> Orthophosphate + N-Carbamoyl-L-aspartate (R01397, EC 2.1.3.2). Catalysed by aspartate carbamoyltransferase catalytic subunit: pyrB (WP0676).
3) N-Carbamoyl-L-aspartate <=> (S)-Dihydroorotate. (S)-Dihydroorotate + H2O <=> N-Carbamoyl-L-aspartate (R01993, EC 3.5.2.3). Catalysed by dihydroorotase: pyrC (WP0123).
4) (S)-Dihydroorotate <=> Orotate. (S)-Dihydroorotate + Quinone <=> Orotate + Hydroquinone (R01868, EC 1.3.5.2). Catalysed by dihydroorotate dehydrogenase: pyrD (WP1083).
5) Orotate + 5-Phospho-alpha-D-ribose 1-diphosphate <=> Orotidine 5'-phosphate. Orotidine 5'-phosphate + Diphosphate <=> Orotate + 5-Phospho-alpha-D-ribose 1-diphosphate (R01870, EC 2.4.2.10). Catalysed by orotate phosphoribosyltransferase: pyrE (WP0470).
6) Orotidine 5'-phosphate => UMP. Orotidine 5'-phosphate <=> UMP + CO2 (R00965, EC 4.1.1.23). Catalysed by orotidine-5'-phosphate decarboxylase: pyrF (WP0101).

Further reactions
* UMP => Uridine. UMP + H2O <=> Uridine + Orthophosphate (R00963, EC 3.1.3.5). Catalysed by 5'/3'-nucleotidase: surE (WP0725).
* dUMP => dUDP. ATP + dUMP <=> ADP + dUDP (R02098, EC 2.7.4.9). Catalysed by dTMP kinase: tmk.
* dUMP => Deoxyuridine. dUMP + H2O <=> Deoxyuridine + Orthophosphate (R02102, EC 3.1.3.5). Catalysed by 5'/3'-nucleotidase: surE.
* dTMP => Thymidine. dTMP + H2O <=> Thymidine + Orthophosphate (R01569, EC 3.1.3.5). Catalysed by 5'/3'-nucleotidase: surE.
* dTTP => dTMP. dTTP + H2O <=> dTMP + Diphosphate (R11323, EC 3.6.1.-). Catalysed by nucleoside triphosphate pyrophosphatase: WP0036.
* UTP => UMP. UTP + H2O <=> UMP + Diphosphate (R00662, EC 3.6.1.-). Catalysed by nucleoside triphosphate pyrophosphatase: WP0036.
* CTP => CMP. CTP + H2O <=> CMP + Diphosphate (R00515, EC 3.6.1.-). Catalysed by nucleoside triphosphate pyrophosphatase: WP0036.
* CMP => Cytidine. CMP + H2O <=> Cytidine + Orthophosphate (R00511, EC 3.1.3.5). Catalysed by 5'/3'-nucleotidase: surE.
* dCMP => Deoxycytidine. dCMP + H2O <=> Deoxycytidine + Orthophosphate (R01664, EC 3.1.3.5). Catalysed by 5'/3'-nucleotidase: surE.
* 2'-Deoxy-5-hydroxymethylcytidine-5'-diphosphate => 2'-Deoxy-5-hydroxymethylcytidine-5'-triphosphate. 2'-Deoxy-5-hydroxymethylcytidine-5'-diphosphate + ATP <=> 2'-Deoxy-5-hydroxymethylcytidine-5'-triphosphate + ADP (R00139, EC 2.7.4.6). Catalysed by nucleoside-diphosphate kinase: ndk.
* dCTP => dUTP. dCTP + H2O <=> dUTP + Ammonia (R02325, EC 3.5.4.13). Catalysed by dCTP deaminase: WP1251.
* 3'-UMP => Uridine. 3'-UMP + H2O <=> Uridine + Orthophosphate (R01877, EC 3.1.3.6). Catalysed by 5'/3'-nucleotidase: surE.
* 3'-CMP => Cytidine. 3'-CMP + H2O <=> Cytidine + Orthophosphate (R02370, EC 3.1.3.6). Catalysed by 5'/3'-nucleotidase: surE.

Modules complete in this genome
* Pyrimidine ribonucleotide biosynthesis, UMP => UDP/UTP,CDP/CTP (M00052)
* Deoxyribonucleotide biosynthesis, ADP/GDP/CDP/UDP => dATP/dGTP/dCTP/dUTP (M00053)
* Pyrimidine deoxyribonucleotide biosynthesis, UDP => dTTP (M00938)
